Selenocompound metabolism in Xanthomonas campestris pv. campestris (strain ATCC 33913 / NCPPB 528 / LMG 568)
Subsystem of Path2Models BMID000000141960, a genome-scale metabolic model of Xanthomonas campestris pv. campestris (strain ATCC 33913 / NCPPB 528 / LMG 568). It holds 11 reactions and 13 genes.
The model assigns no subsystems; reactions are grouped by the KEGG pathway of their KEGG reaction, so a group may be only a fragment of its pathway. Arrows are two-way because the pipeline did not curate directions.

- 2 H(+) + 3 H2O + 3 NADP(+) + hydrogen selenide <-> 5 H(+) + selenous acid + 3 NADPH in the intracellular. Hydrogen selenide:NADP+ oxidoreductase (EC 1.8.1.2, 1.8.1.9), encoded by XCC1084 or XCC1971. KEGG R03596.
- H(+) + selenous acid + 4 glutathione <-> glutathione disulfide(2-) + 3 H2O + selenodiglutathione(2-) in the intracellular. R09367, no gene assigned. KEGG R09367.
- H(+) + L-alanine zwitterion + an oxidized electron acceptor + hydrogen selenide <-> AH2 + L-selenocysteine zwitterion in the intracellular. L-selenocysteine selenide-lyase (L-alanine-forming) (EC 4.4.1.16), encoded by XCC2769. KEGG R03599.
- H(+) + O-phosphonato-L-homoserine(2-) + L-selenocysteine zwitterion <-> H(+) + L-selenocystathionine + phosphate in the intracellular. O-phosphorylhomoserine:selenocysteine Se-(3-amino-3-carboxypropyl)transferase (EC 2.5.1.-, 2.5.1.48), encoded by XCC2856. KEGG R04944.
- H(+) + L-selenocystathionine + succinate(2-) <-> L-selenocysteine zwitterion + O-succinyl-L-homoserinate(1-) in the intracellular. O4-succinyl-L-homoserine:L-selenocysteine Se-(3-amino-3-carboxypropyl)transferase (EC 2.5.1.48), encoded by XCC2856. KEGG R04946.
- 2 H(+) + selenic acid + ATP <-> 2 H(+) + diphosphate(3-) + adenosine 5'-phosphoselenate in the intracellular. ATP:selenate adenylyltransferase (EC 2.7.7.4), encoded by XCC3171 or XCC3172 or MetaCyc_GIXZ_3170_MONOMER. KEGG R04929.
- diphosphate(3-) + AMP + Sem-tRNA(Met) <-> L-selenomethionine + ATP + tRNA(Met) in the intracellular. Selenomethionine:tRNAMet ligase (AMP-forming) (EC 6.1.1.10), encoded by XCC1339. KEGG R04773.
- NH4(+) + 2-oxobutanoate + methylselenol <-> L-selenomethionine + H2O in the intracellular. Selenomethionine methanethiol-lyase (deaminating) (EC 4.4.1.1, 4.4.1.11), encoded by XCC0598. KEGG R04770.
- 5 H(+) + L-selenomethionine + tetrahydropteroyltri-L-glutamate(4-) <-> 5 H(+) + selenohomocysteine + 5-methyltetrahydropteroyltri-L-glutamate(4-) in the intracellular. 5-methyltetrahydropteroyltri-L-glutamate:L-selenohomocysteine Se-methyltransferase (EC 2.1.1.13, 2.1.1.14), encoded by XCC0318 or XCC1511 or XCC1512 or MetaCyc_GIXZ_318_MONOMER. KEGG R09365.
- H2O + Se-methyl-L-selenocysteine zwitterion <-> NH4(+) + pyruvate + methylselenol in the intracellular. Se-methyl-L-selenocysteine methaneselenol-lyase (deaminating; pyruvate-forming) (EC 4.4.1.16), encoded by XCC2769. KEGG R09366.
- 2 H2O + 2 NADP(+) + methylselenol <-> 2 H(+) + Methylselenic acid + 2 NADPH in the intracellular. methaneselenol:NADP+ oxidoreductase (EC 1.8.1.9), encoded by XCC1084 or XCC1971. KEGG R09372.

Genes: XCC1084, XCC1971, XCC1339, XCC0598, XCC2856, XCC2769, XCC3171, XCC3172, MetaCyc_GIXZ_3170_MONOMER, XCC0318, XCC1511, XCC1512, MetaCyc_GIXZ_318_MONOMER